GCA_900537995.1 (dienerlab/2026_strain_course): ammonia assimilation cycle III
Organism: an organism or community that the file does not name
8 reactions and 8 genes.

1. L-Asparagine amidohydrolase, EC 3.5.1.38, 3.5.1.1
   H2O + L-Asparagine -> NH3 + L-Aspartate  (cytosol)
   Genes: LR027880_1_1549

2. L-Aspartate ammonia-lyase, EC 3.5.1.38, 3.5.1.1
   L-Aspartate -> NH3 + Fumarate  (cytosol)
   Genes: LR027880_1_1549

3. D-Glutamine amidohydrolase, EC 3.5.1.38, 3.5.1.1
   H2O + D-Glutamine -> NH3 + D-Glutamate  (cytosol)
   Genes: LR027880_1_1549

4. glutamine synthetase, putative, EC 6.3.1.2
   NH3 + ATP + Undecaprenyl-diphospho-N-acetylmuramoyl-(N-acetylglucosamine)-L-alanyl-D-glutamyl-L-lysyl-D-alanyl-D-alanine -> Phosphate + H+ + ADP + Undecaprenyl-diphospho-N-acetylmuramoyl-(N-acetylglucosamine)-L-alanyl-D-glutaminyl-L-lysyl-D-alanyl-D-alanine  (cytosol)
   Genes: LR027880_1_2886 or LR027880_1_569

5. glutamine synthetase, putative, EC 6.3.1.2
   NH3 + ATP + Undecaprenyl-diphospho-N-acetylmuramoyl--N-acetylglucosamine-L-ala-D-glu-meso-2-6-diaminopimeloyl-D-ala-D-ala -> Phosphate + H+ + ADP + Undecaprenyl-diphospho-N-acetylmuramoyl-(N-acetylglucosamine)-L-alanyl-D-glutaminyl-meso-2,6-diaminopimeloyl-D-alanyl-D-alanine  (cytosol)
   Genes: LR027880_1_2886 or LR027880_1_569

6. L-Glutamate:NADP+ oxidoreductase (deaminating), EC 1.4.1.3, 1.4.1.4
   H2O + NADP + L-Glutamate <-> H+ + NH3 + NADPH + 2-Oxoglutarate  (cytosol)
   Genes: ((LR027880_1_1580 or LR027880_1_2629 or LR027880_1_2953) and LR027880_1_2954) or LR027880_1_326

7. L-Glutamate:ammonia ligase (ADP-forming), EC 6.3.1.2
   NH3 + ATP + L-Glutamate -> Phosphate + H+ + ADP + L-Glutamine  (cytosol)
   Genes: LR027880_1_2886 or LR027880_1_569

8. L-Glutamine amidohydrolase, EC 3.5.1.38, 3.5.1.1
   H2O + L-Glutamine -> NH3 + L-Glutamate  (cytosol)
   Genes: LR027880_1_1549